# Fatty acid metabolism - Osmia lignaria (orchard mason bee)
KEGG pathway olg01212
Organism: Osmia lignaria (orchard mason bee) (Eukaryotes > Animals > Insects > Hymenoptera)
Projected from a reference pathway through KEGG orthologs, so not all of it need apply to this organism.
Class: Pathway map

## Fatty acid biosynthesis, elongation (module M00083, complete in this genome)
1) Acetyl-[acyl-carrier protein] + Malonyl-[acyl-carrier protein] => Acetoacetyl-[acp]. Acetyl-[acyl-carrier protein] + Malonyl-[acyl-carrier protein] <=> Acetoacetyl-[acp] + CO2 + Acyl-carrier protein (R04355, EC 2.3.1.179, 2.3.1.85). Catalysed by fatty acid synthase, animal type: 117603474, 117609880; 3-oxoacyl-[acyl-carrier-protein] synthase II: 117608134.
2) Acetoacetyl-[acp] => (3R)-3-Hydroxybutanoyl-[acyl-carrier protein]. (3R)-3-Hydroxybutanoyl-[acyl-carrier protein] + NADP+ <=> Acetoacetyl-[acp] + NADPH + H+ (R04533, EC 2.3.1.85). Catalysed by fatty acid synthase, animal type: 117603474, 117609880.
3) (3R)-3-Hydroxybutanoyl-[acyl-carrier protein] => But-2-enoyl-[acyl-carrier protein]. (3R)-3-Hydroxybutanoyl-[acyl-carrier protein] <=> But-2-enoyl-[acyl-carrier protein] + H2O (R04428, EC 2.3.1.85). Catalysed by fatty acid synthase, animal type: 117603474, 117609880.
4) But-2-enoyl-[acyl-carrier protein] => Butyryl-[acp]. Butyryl-[acp] + NADP+ <=> But-2-enoyl-[acyl-carrier protein] + NADPH + H+ (R04430, EC 2.3.1.85, 1.3.1.-). Catalysed by fatty acid synthase, animal type: 117603474, 117609880; mitochondrial enoyl-[acyl-carrier protein] reductase / trans-2-enoyl-CoA reductase: 117604245.
5) Butyryl-[acp] + Malonyl-[acyl-carrier protein] => 3-Oxohexanoyl-[acp]. Butyryl-[acp] + Malonyl-[acyl-carrier protein] <=> 3-Oxohexanoyl-[acp] + CO2 + Acyl-carrier protein (R04952, EC 2.3.1.179, 2.3.1.85). Catalysed by fatty acid synthase, animal type: 117603474, 117609880; 3-oxoacyl-[acyl-carrier-protein] synthase II: 117608134.
6) 3-Oxohexanoyl-[acp] => (3R)-3-Hydroxyhexanoyl-[acyl-carrier protein]. (3R)-3-Hydroxyhexanoyl-[acyl-carrier protein] + NADP+ <=> 3-Oxohexanoyl-[acp] + NADPH + H+ (R04953, EC 2.3.1.85). Catalysed by fatty acid synthase, animal type: 117603474, 117609880.
7) (3R)-3-Hydroxyhexanoyl-[acyl-carrier protein] => trans-Hex-2-enoyl-[acp]. (3R)-3-Hydroxyhexanoyl-[acyl-carrier protein] <=> trans-Hex-2-enoyl-[acp] + H2O (R04954, EC 2.3.1.85). Catalysed by fatty acid synthase, animal type: 117603474, 117609880.
8) trans-Hex-2-enoyl-[acp] => Hexanoyl-[acp]. Hexanoyl-[acp] + NADP+ <=> trans-Hex-2-enoyl-[acp] + NADPH + H+ (R04956, EC 2.3.1.85, 1.3.1.-). Catalysed by fatty acid synthase, animal type: 117603474, 117609880; mitochondrial enoyl-[acyl-carrier protein] reductase / trans-2-enoyl-CoA reductase: 117604245.
9) Hexanoyl-[acp] + Malonyl-[acyl-carrier protein] => 3-Oxooctanoyl-[acp]. Hexanoyl-[acp] + Malonyl-[acyl-carrier protein] <=> 3-Oxooctanoyl-[acp] + CO2 + Acyl-carrier protein (R04957, EC 2.3.1.179, 2.3.1.85). Catalysed by fatty acid synthase, animal type: 117603474, 117609880; 3-oxoacyl-[acyl-carrier-protein] synthase II: 117608134.
10) 3-Oxooctanoyl-[acp] => (3R)-3-Hydroxyoctanoyl-[acyl-carrier protein]. (3R)-3-Hydroxyoctanoyl-[acyl-carrier protein] + NADP+ <=> 3-Oxooctanoyl-[acp] + NADPH + H+ (R04536, EC 2.3.1.85). Catalysed by fatty acid synthase, animal type: 117603474, 117609880.
11) (3R)-3-Hydroxyoctanoyl-[acyl-carrier protein] => trans-Oct-2-enoyl-[acp]. (3R)-3-Hydroxyoctanoyl-[acyl-carrier protein] <=> trans-Oct-2-enoyl-[acp] + H2O (R04537, EC 2.3.1.85). Catalysed by fatty acid synthase, animal type: 117603474, 117609880.
12) trans-Oct-2-enoyl-[acp] => Octanoyl-[acp]. Octanoyl-[acp] + NADP+ <=> trans-Oct-2-enoyl-[acp] + NADPH + H+ (R04959, EC 2.3.1.85, 1.3.1.-). Catalysed by fatty acid synthase, animal type: 117603474, 117609880; mitochondrial enoyl-[acyl-carrier protein] reductase / trans-2-enoyl-CoA reductase: 117604245.
13) Octanoyl-[acp] + Malonyl-[acyl-carrier protein] => 3-Oxodecanoyl-[acp]. Octanoyl-[acp] + Malonyl-[acyl-carrier protein] <=> 3-Oxodecanoyl-[acp] + CO2 + Acyl-carrier protein (R04960, EC 2.3.1.179, 2.3.1.85). Catalysed by fatty acid synthase, animal type: 117603474, 117609880; 3-oxoacyl-[acyl-carrier-protein] synthase II: 117608134.
14) 3-Oxodecanoyl-[acp] => (3R)-3-Hydroxydecanoyl-[acyl-carrier protein]. (3R)-3-Hydroxydecanoyl-[acyl-carrier protein] + NADP+ <=> 3-Oxodecanoyl-[acp] + NADPH (R04534, EC 2.3.1.85). Catalysed by fatty acid synthase, animal type: 117603474, 117609880.
15) (3R)-3-Hydroxydecanoyl-[acyl-carrier protein] => trans-Dec-2-enoyl-[acp]. (3R)-3-Hydroxydecanoyl-[acyl-carrier protein] <=> trans-Dec-2-enoyl-[acp] + H2O (R04535, EC 2.3.1.85). Catalysed by fatty acid synthase, animal type: 117603474, 117609880.
16) trans-Dec-2-enoyl-[acp] => Decanoyl-[acp]. Decanoyl-[acp] + NADP+ <=> trans-Dec-2-enoyl-[acp] + NADPH + H+ (R04962, EC 2.3.1.85, 1.3.1.-). Catalysed by fatty acid synthase, animal type: 117603474, 117609880; mitochondrial enoyl-[acyl-carrier protein] reductase / trans-2-enoyl-CoA reductase: 117604245.
17) Decanoyl-[acp] + Malonyl-[acyl-carrier protein] => 3-Oxododecanoyl-[acp]. Decanoyl-[acp] + Malonyl-[acyl-carrier protein] <=> 3-Oxododecanoyl-[acp] + CO2 + Acyl-carrier protein (R04963, EC 2.3.1.179, 2.3.1.85). Catalysed by fatty acid synthase, animal type: 117603474, 117609880; 3-oxoacyl-[acyl-carrier-protein] synthase II: 117608134.
18) 3-Oxododecanoyl-[acp] => (3R)-3-Hydroxydodecanoyl-[acyl-carrier protein]. (3R)-3-Hydroxydodecanoyl-[acyl-carrier protein] + NADP+ <=> 3-Oxododecanoyl-[acp] + NADPH + H+ (R04964, EC 2.3.1.85). Catalysed by fatty acid synthase, animal type: 117603474, 117609880.
19) (3R)-3-Hydroxydodecanoyl-[acyl-carrier protein] => trans-Dodec-2-enoyl-[acp]. (3R)-3-Hydroxydodecanoyl-[acyl-carrier protein] <=> trans-Dodec-2-enoyl-[acp] + H2O (R04965, EC 2.3.1.85). Catalysed by fatty acid synthase, animal type: 117603474, 117609880.
20) trans-Dodec-2-enoyl-[acp] => Dodecanoyl-[acyl-carrier protein]. Dodecanoyl-[acyl-carrier protein] + NADP+ <=> trans-Dodec-2-enoyl-[acp] + NADPH + H+ (R04725, EC 2.3.1.85, 1.3.1.-). Catalysed by fatty acid synthase, animal type: 117603474, 117609880; mitochondrial enoyl-[acyl-carrier protein] reductase / trans-2-enoyl-CoA reductase: 117604245.
21) Dodecanoyl-[acyl-carrier protein] + Malonyl-[acyl-carrier protein] => 3-Oxotetradecanoyl-[acp]. Dodecanoyl-[acyl-carrier protein] + Malonyl-[acyl-carrier protein] <=> 3-Oxotetradecanoyl-[acp] + CO2 + Acyl-carrier protein (R04726, EC 2.3.1.179, 2.3.1.85). Catalysed by fatty acid synthase, animal type: 117603474, 117609880; 3-oxoacyl-[acyl-carrier-protein] synthase II: 117608134.
22) 3-Oxotetradecanoyl-[acp] => (3R)-3-Hydroxytetradecanoyl-[acyl-carrier protein]. (3R)-3-Hydroxytetradecanoyl-[acyl-carrier protein] + NADP+ <=> 3-Oxotetradecanoyl-[acp] + NADPH + H+ (R04566, EC 2.3.1.85). Catalysed by fatty acid synthase, animal type: 117603474, 117609880.
23) (3R)-3-Hydroxytetradecanoyl-[acyl-carrier protein] => trans-Tetradec-2-enoyl-[acp]. (3R)-3-Hydroxytetradecanoyl-[acyl-carrier protein] <=> trans-Tetradec-2-enoyl-[acp] + H2O (R04568, EC 2.3.1.85). Catalysed by fatty acid synthase, animal type: 117603474, 117609880.
24) trans-Tetradec-2-enoyl-[acp] => Tetradecanoyl-[acp]. Tetradecanoyl-[acp] + NADP+ <=> trans-Tetradec-2-enoyl-[acp] + NADPH + H+ (R04967, EC 2.3.1.85, 1.3.1.-). Catalysed by fatty acid synthase, animal type: 117603474, 117609880; mitochondrial enoyl-[acyl-carrier protein] reductase / trans-2-enoyl-CoA reductase: 117604245.
25) Tetradecanoyl-[acp] + Malonyl-[acyl-carrier protein] => 3-Oxohexadecanoyl-[acp]. Tetradecanoyl-[acp] + Malonyl-[acyl-carrier protein] <=> 3-Oxohexadecanoyl-[acp] + CO2 + Acyl-carrier protein (R04968, EC 2.3.1.179, 2.3.1.85). Catalysed by fatty acid synthase, animal type: 117603474, 117609880; 3-oxoacyl-[acyl-carrier-protein] synthase II: 117608134.
26) 3-Oxohexadecanoyl-[acp] => (3R)-3-Hydroxypalmitoyl-[acyl-carrier protein]. (3R)-3-Hydroxypalmitoyl-[acyl-carrier protein] + NADP+ <=> 3-Oxohexadecanoyl-[acp] + NADPH + H+ (R04543, EC 2.3.1.85). Catalysed by fatty acid synthase, animal type: 117603474, 117609880.
27) (3R)-3-Hydroxypalmitoyl-[acyl-carrier protein] => trans-Hexadec-2-enoyl-[acp]. (3R)-3-Hydroxypalmitoyl-[acyl-carrier protein] <=> trans-Hexadec-2-enoyl-[acp] + H2O (R04544, EC 2.3.1.85). Catalysed by fatty acid synthase, animal type: 117603474, 117609880.
28) trans-Hexadec-2-enoyl-[acp] => Hexadecanoyl-[acp]. Hexadecanoyl-[acp] + NADP+ <=> trans-Hexadec-2-enoyl-[acp] + NADPH + H+ (R04970, EC 2.3.1.85, 1.3.1.-). Catalysed by fatty acid synthase, animal type: 117603474, 117609880; mitochondrial enoyl-[acyl-carrier protein] reductase / trans-2-enoyl-CoA reductase: 117604245.

## beta-Oxidation (module M00087, complete in this genome)
1) Palmitoyl-CoA => trans-Hexadec-2-enoyl-CoA. Palmitoyl-CoA + FAD <=> trans-Hexadec-2-enoyl-CoA + FADH2 (R01279, EC 1.3.3.6, 1.3.8.7, 1.3.8.9). Catalysed by acyl-CoA oxidase: 117604004, 117608269; acyl-CoA dehydrogenase: 117600753; very long chain acyl-CoA dehydrogenase: 117606311.
2) trans-Hexadec-2-enoyl-CoA <=> (S)-3-Hydroxyhexadecanoyl-CoA. (S)-3-Hydroxyhexadecanoyl-CoA <=> trans-Hexadec-2-enoyl-CoA + H2O (R04738, EC 4.2.1.17). Catalysed by enoyl-CoA hydratase: 117608917; enoyl-CoA hydratase / long-chain 3-hydroxyacyl-CoA dehydrogenase: 117602521.
3) (S)-3-Hydroxyhexadecanoyl-CoA <=> 3-Oxopalmitoyl-CoA. (S)-3-Hydroxyhexadecanoyl-CoA + NAD+ <=> 3-Oxopalmitoyl-CoA + NADH + H+ (R04737, EC 1.1.1.211). Catalysed by enoyl-CoA hydratase / long-chain 3-hydroxyacyl-CoA dehydrogenase: 117602521.
4) 3-Oxopalmitoyl-CoA <=> Tetradecanoyl-CoA + Acetyl-CoA. Tetradecanoyl-CoA + Acetyl-CoA <=> CoA + 3-Oxopalmitoyl-CoA (R03991, EC 2.3.1.16). Catalysed by acetyl-CoA acyltransferase 2: 117608491; acetyl-CoA acyltransferase: 117601784.
5) Tetradecanoyl-CoA => trans-Tetradec-2-enoyl-CoA. Tetradecanoyl-CoA + FAD <=> trans-Tetradec-2-enoyl-CoA + FADH2 (R03990, EC 1.3.3.6, 1.3.8.7, 1.3.8.9). Catalysed by acyl-CoA oxidase: 117604004, 117608269; acyl-CoA dehydrogenase: 117600753; very long chain acyl-CoA dehydrogenase: 117606311.
6) trans-Tetradec-2-enoyl-CoA <=> (S)-3-Hydroxytetradecanoyl-CoA. (S)-3-Hydroxytetradecanoyl-CoA <=> trans-Tetradec-2-enoyl-CoA + H2O (R04740, EC 4.2.1.17). Catalysed by enoyl-CoA hydratase: 117608917; enoyl-CoA hydratase / long-chain 3-hydroxyacyl-CoA dehydrogenase: 117602521.
7) (S)-3-Hydroxytetradecanoyl-CoA <=> 3-Oxotetradecanoyl-CoA. (S)-3-Hydroxytetradecanoyl-CoA + NAD+ <=> 3-Oxotetradecanoyl-CoA + NADH (R04739, EC 1.1.1.211). Catalysed by enoyl-CoA hydratase / long-chain 3-hydroxyacyl-CoA dehydrogenase: 117602521.
8) 3-Oxotetradecanoyl-CoA <=> Lauroyl-CoA + Acetyl-CoA. Lauroyl-CoA + Acetyl-CoA <=> CoA + 3-Oxotetradecanoyl-CoA (R03858, EC 2.3.1.16). Catalysed by acetyl-CoA acyltransferase 2: 117608491; acetyl-CoA acyltransferase: 117601784.
9) Lauroyl-CoA => 2-trans-Dodecenoyl-CoA. Lauroyl-CoA + FAD <=> 2-trans-Dodecenoyl-CoA + FADH2 (R03857, EC 1.3.3.6, 1.3.8.7). Catalysed by acyl-CoA oxidase: 117604004, 117608269; acyl-CoA dehydrogenase: 117600753.
10) 2-trans-Dodecenoyl-CoA <=> (S)-3-Hydroxydodecanoyl-CoA. (S)-3-Hydroxydodecanoyl-CoA <=> 2-trans-Dodecenoyl-CoA + H2O (R04170, EC 4.2.1.17). Catalysed by enoyl-CoA hydratase: 117608917; enoyl-CoA hydratase / long-chain 3-hydroxyacyl-CoA dehydrogenase: 117602521.
11) (S)-3-Hydroxydodecanoyl-CoA <=> 3-Oxododecanoyl-CoA. (S)-3-Hydroxydodecanoyl-CoA + NAD+ <=> 3-Oxododecanoyl-CoA + NADH + H+ (R04741, EC 1.1.1.211). Catalysed by enoyl-CoA hydratase / long-chain 3-hydroxyacyl-CoA dehydrogenase: 117602521.
12) 3-Oxododecanoyl-CoA <=> Decanoyl-CoA + Acetyl-CoA. Decanoyl-CoA + Acetyl-CoA <=> CoA + 3-Oxododecanoyl-CoA (R04742, EC 2.3.1.16). Catalysed by acetyl-CoA acyltransferase 2: 117608491; acetyl-CoA acyltransferase: 117601784.
13) Decanoyl-CoA => trans-Dec-2-enoyl-CoA. Decanoyl-CoA + FAD <=> trans-Dec-2-enoyl-CoA + FADH2 (R04754, EC 1.3.3.6, 1.3.8.7). Catalysed by acyl-CoA oxidase: 117604004, 117608269; acyl-CoA dehydrogenase: 117600753.
14) trans-Dec-2-enoyl-CoA <=> (S)-Hydroxydecanoyl-CoA. (S)-Hydroxydecanoyl-CoA <=> trans-Dec-2-enoyl-CoA + H2O (R04744, EC 4.2.1.17). Catalysed by enoyl-CoA hydratase: 117608917; enoyl-CoA hydratase / long-chain 3-hydroxyacyl-CoA dehydrogenase: 117602521.
15) (S)-Hydroxydecanoyl-CoA <=> 3-Oxodecanoyl-CoA. (S)-Hydroxydecanoyl-CoA + NAD+ <=> 3-Oxodecanoyl-CoA + NADH + H+ (R04743, EC 1.1.1.211). Catalysed by enoyl-CoA hydratase / long-chain 3-hydroxyacyl-CoA dehydrogenase: 117602521.
16) 3-Oxodecanoyl-CoA <=> Octanoyl-CoA + Acetyl-CoA. Octanoyl-CoA + Acetyl-CoA <=> CoA + 3-Oxodecanoyl-CoA (R03778, EC 2.3.1.16). Catalysed by acetyl-CoA acyltransferase 2: 117608491; acetyl-CoA acyltransferase: 117601784.
17) Octanoyl-CoA => trans-Oct-2-enoyl-CoA. Octanoyl-CoA + FAD <=> trans-Oct-2-enoyl-CoA + FADH2 (R03777, EC 1.3.3.6, 1.3.8.7). Catalysed by acyl-CoA oxidase: 117604004, 117608269; acyl-CoA dehydrogenase: 117600753.
18) trans-Oct-2-enoyl-CoA <=> (S)-3-Hydroxyoctanoyl-CoA. (S)-3-Hydroxyoctanoyl-CoA <=> trans-Oct-2-enoyl-CoA + H2O (R04746, EC 4.2.1.17). Catalysed by enoyl-CoA hydratase: 117608917; enoyl-CoA hydratase / long-chain 3-hydroxyacyl-CoA dehydrogenase: 117602521.
19) (S)-3-Hydroxyoctanoyl-CoA <=> 3-Oxooctanoyl-CoA. (S)-3-Hydroxyoctanoyl-CoA + NAD+ <=> 3-Oxooctanoyl-CoA + NADH + H+ (R04745, EC 1.1.1.211). Catalysed by enoyl-CoA hydratase / long-chain 3-hydroxyacyl-CoA dehydrogenase: 117602521.
20) 3-Oxooctanoyl-CoA <=> Hexanoyl-CoA + Acetyl-CoA. Hexanoyl-CoA + Acetyl-CoA <=> CoA + 3-Oxooctanoyl-CoA (R04747, EC 2.3.1.16). Catalysed by acetyl-CoA acyltransferase 2: 117608491; acetyl-CoA acyltransferase: 117601784.
21) Hexanoyl-CoA => trans-Hex-2-enoyl-CoA. Hexanoyl-CoA + FAD <=> trans-Hex-2-enoyl-CoA + FADH2 (R04751, EC 1.3.3.6, 1.3.8.1, 1.3.8.5, 1.3.8.7). Catalysed by acyl-CoA oxidase: 117604004, 117608269; butyryl-CoA dehydrogenase: 117600146; acyl-CoA dehydrogenase: 117600753; short-chain 2-methylacyl-CoA dehydrogenase: 117610450.
22) trans-Hex-2-enoyl-CoA <=> (S)-Hydroxyhexanoyl-CoA. (S)-Hydroxyhexanoyl-CoA <=> trans-Hex-2-enoyl-CoA + H2O (R04749, EC 4.2.1.17). Catalysed by enoyl-CoA hydratase: 117608917; enoyl-CoA hydratase / long-chain 3-hydroxyacyl-CoA dehydrogenase: 117602521.
23) (S)-Hydroxyhexanoyl-CoA <=> 3-Oxohexanoyl-CoA. (S)-Hydroxyhexanoyl-CoA + NAD+ <=> 3-Oxohexanoyl-CoA + NADH + H+ (R04748, EC 1.1.1.211). Catalysed by enoyl-CoA hydratase / long-chain 3-hydroxyacyl-CoA dehydrogenase: 117602521.
24) 3-Oxohexanoyl-CoA <=> Butanoyl-CoA + Acetyl-CoA. Acetyl-CoA + Butanoyl-CoA <=> CoA + 3-Oxohexanoyl-CoA (R01177, EC 2.3.1.16, 2.3.1.9). Catalysed by acetyl-CoA C-acetyltransferase: 117600539, 117601042; acetyl-CoA acyltransferase 2: 117608491; acetyl-CoA acyltransferase: 117601784.
25) Butanoyl-CoA <=> Crotonoyl-CoA. Butanoyl-CoA + FAD <=> FADH2 + Crotonoyl-CoA (R01175, EC 1.3.3.6, 1.3.8.1, 1.3.8.7). Catalysed by acyl-CoA oxidase: 117604004, 117608269; butyryl-CoA dehydrogenase: 117600146; acyl-CoA dehydrogenase: 117600753; short-chain 2-methylacyl-CoA dehydrogenase: 117610450.
26) Crotonoyl-CoA <=> (S)-3-Hydroxybutanoyl-CoA. (S)-3-Hydroxybutanoyl-CoA <=> Crotonoyl-CoA + H2O (R03026, EC 4.2.1.17). Catalysed by enoyl-CoA hydratase: 117608917; enoyl-CoA hydratase / long-chain 3-hydroxyacyl-CoA dehydrogenase: 117602521.
27) (S)-3-Hydroxybutanoyl-CoA <=> Acetoacetyl-CoA. Reaction R01975. No gene is listed for this step.
28) Acetoacetyl-CoA <=> Acetyl-CoA. 2 Acetyl-CoA <=> CoA + Acetoacetyl-CoA (R00238, EC 2.3.1.16, 2.3.1.9). Catalysed by acetyl-CoA C-acetyltransferase: 117600539, 117601042; acetyl-CoA acyltransferase 2: 117608491; acetyl-CoA acyltransferase: 117601784.

## Fatty acid elongation in mitochondria (module M00085, complete in this genome)
1) Acyl-CoA + Acetyl-CoA => 3-Oxoacyl-CoA. Acyl-CoA + Acetyl-CoA <=> CoA + 3-Oxoacyl-CoA (R00391, EC 2.3.1.16). Catalysed by acetyl-CoA acyltransferase 2: 117608491; acetyl-CoA acyltransferase: 117601784.
2) 3-Oxoacyl-CoA => (3S)-3-Hydroxyacyl-CoA. (3S)-3-Hydroxyacyl-CoA + NAD+ <=> 3-Oxoacyl-CoA + NADH + H+ (R01778, EC 1.1.1.211). Catalysed by enoyl-CoA hydratase / long-chain 3-hydroxyacyl-CoA dehydrogenase: 117602521.
3) (3S)-3-Hydroxyacyl-CoA => trans-2,3-Dehydroacyl-CoA. (3S)-3-Hydroxyacyl-CoA <=> trans-2,3-Dehydroacyl-CoA + H2O (R02685, EC 4.2.1.17). Catalysed by enoyl-CoA hydratase: 117608917; enoyl-CoA hydratase / long-chain 3-hydroxyacyl-CoA dehydrogenase: 117602521.
4) trans-2,3-Dehydroacyl-CoA => Acyl-CoA. Acyl-CoA + NADP+ <=> trans-2,3-Dehydroacyl-CoA + NADPH + H+ (R07162, EC 1.3.1.38). Catalysed by mitochondrial enoyl-[acyl-carrier protein] reductase / trans-2-enoyl-CoA reductase: 117604245.
5) From the substrate of step 1: Butanoyl-CoA + Acetyl-CoA <=> 3-Oxohexanoyl-CoA. Reaction R01177 (117600539, 117601042, 117608491, 117601784), as in step 24 of module M00087.
6) 3-Oxohexanoyl-CoA <=> (S)-Hydroxyhexanoyl-CoA. Reaction R04748 (117602521), as in step 23 of module M00087.
7) (S)-Hydroxyhexanoyl-CoA <=> trans-Hex-2-enoyl-CoA. Reaction R04749 (117608917, 117602521), as in step 22 of module M00087.
8) trans-Hex-2-enoyl-CoA => Hexanoyl-CoA. trans-Hex-2-enoyl-CoA + NADPH + H+ <=> Hexanoyl-CoA + NADP+ (R06985, EC 1.3.1.38). Catalysed by mitochondrial enoyl-[acyl-carrier protein] reductase / trans-2-enoyl-CoA reductase: 117604245.
9) Hexanoyl-CoA + Acetyl-CoA <=> 3-Oxooctanoyl-CoA. Reaction R04747 (117608491, 117601784), as in step 20 of module M00087.
10) 3-Oxooctanoyl-CoA <=> (S)-3-Hydroxyoctanoyl-CoA. Reaction R04745 (117602521), as in step 19 of module M00087.
11) (S)-3-Hydroxyoctanoyl-CoA <=> trans-Oct-2-enoyl-CoA. Reaction R04746 (117608917, 117602521), as in step 18 of module M00087.
12) trans-Oct-2-enoyl-CoA => Octanoyl-CoA. Octanoyl-CoA + NADP+ <=> trans-Oct-2-enoyl-CoA + NADPH + H+ (R03776, EC 1.3.1.38). Catalysed by mitochondrial enoyl-[acyl-carrier protein] reductase / trans-2-enoyl-CoA reductase: 117604245.
13) Octanoyl-CoA + Acetyl-CoA <=> 3-Oxodecanoyl-CoA. Reaction R03778 (117608491, 117601784), as in step 16 of module M00087.
14) 3-Oxodecanoyl-CoA <=> (S)-Hydroxydecanoyl-CoA. Reaction R04743 (117602521), as in step 15 of module M00087.
15) (S)-Hydroxydecanoyl-CoA <=> trans-Dec-2-enoyl-CoA. Reaction R04744 (117608917, 117602521), as in step 14 of module M00087.
16) trans-Dec-2-enoyl-CoA => Decanoyl-CoA. Decanoyl-CoA + NADP+ <=> trans-Dec-2-enoyl-CoA + NADPH + H+ (R04753, EC 1.3.1.38). Catalysed by mitochondrial enoyl-[acyl-carrier protein] reductase / trans-2-enoyl-CoA reductase: 117604245.
17) Decanoyl-CoA + Acetyl-CoA <=> 3-Oxododecanoyl-CoA. Reaction R04742 (117608491, 117601784), as in step 12 of module M00087.
18) 3-Oxododecanoyl-CoA <=> (S)-3-Hydroxydodecanoyl-CoA. Reaction R04741 (117602521), as in step 11 of module M00087.
19) (S)-3-Hydroxydodecanoyl-CoA <=> 2-trans-Dodecenoyl-CoA. Reaction R04170 (117608917, 117602521), as in step 10 of module M00087.
20) 2-trans-Dodecenoyl-CoA => Lauroyl-CoA. Lauroyl-CoA + NADP+ <=> 2-trans-Dodecenoyl-CoA + NADPH + H+ (R03856, EC 1.3.1.38). Catalysed by mitochondrial enoyl-[acyl-carrier protein] reductase / trans-2-enoyl-CoA reductase: 117604245.
21) Lauroyl-CoA + Acetyl-CoA <=> 3-Oxotetradecanoyl-CoA. Reaction R03858 (117608491, 117601784), as in step 8 of module M00087.
22) 3-Oxotetradecanoyl-CoA <=> (S)-3-Hydroxytetradecanoyl-CoA. Reaction R04739 (117602521), as in step 7 of module M00087.
23) (S)-3-Hydroxytetradecanoyl-CoA <=> trans-Tetradec-2-enoyl-CoA. Reaction R04740 (117608917, 117602521), as in step 6 of module M00087.
24) trans-Tetradec-2-enoyl-CoA => Tetradecanoyl-CoA. Tetradecanoyl-CoA + NADP+ <=> trans-Tetradec-2-enoyl-CoA + NADPH + H+ (R03989, EC 1.3.1.38). Catalysed by mitochondrial enoyl-[acyl-carrier protein] reductase / trans-2-enoyl-CoA reductase: 117604245.
25) Tetradecanoyl-CoA + Acetyl-CoA <=> 3-Oxopalmitoyl-CoA. Reaction R03991 (117608491, 117601784), as in step 4 of module M00087.
26) 3-Oxopalmitoyl-CoA <=> (S)-3-Hydroxyhexadecanoyl-CoA. Reaction R04737 (117602521), as in step 3 of module M00087.
27) (S)-3-Hydroxyhexadecanoyl-CoA <=> trans-Hexadec-2-enoyl-CoA. Reaction R04738 (117608917, 117602521), as in step 2 of module M00087.
28) trans-Hexadec-2-enoyl-CoA => Palmitoyl-CoA. Palmitoyl-CoA + NADP+ <=> trans-Hexadec-2-enoyl-CoA + NADPH + H+ (R01278, EC 1.3.1.38). Catalysed by mitochondrial enoyl-[acyl-carrier protein] reductase / trans-2-enoyl-CoA reductase: 117604245.

## beta-Oxidation, peroxisome, VLCFA (module M00861, complete in this genome)
1) (6Z,9Z,12Z,15Z,18Z,21Z)-Tetracosahexaenoyl-CoA => (2E,6Z,9Z,12Z,15Z,18Z,21Z)-Tetracosaheptaenoyl-CoA. (6Z,9Z,12Z,15Z,18Z,21Z)-Tetracosahexaenoyl-CoA + Oxygen <=> (2E,6Z,9Z,12Z,15Z,18Z,21Z)-Tetracosaheptaenoyl-CoA + Hydrogen peroxide (R07934, EC 1.3.3.6). Catalysed by acyl-CoA oxidase: 117604004, 117608269.
2) (2E,6Z,9Z,12Z,15Z,18Z,21Z)-Tetracosaheptaenoyl-CoA => (3R,6Z,9Z,12Z,15Z,18Z,21Z)-3-Hydroxytetracosahexaenoyl-CoA. (3R,6Z,9Z,12Z,15Z,18Z,21Z)-3-Hydroxytetracosahexaenoyl-CoA <=> (2E,6Z,9Z,12Z,15Z,18Z,21Z)-Tetracosaheptaenoyl-CoA + H2O (R07935, EC 4.2.1.119). Catalysed by (3R)-3-hydroxyacyl-CoA dehydrogenase / 3a,7a,12a-trihydroxy-5b-cholest-24-enoyl-CoA hydratase / enoyl-CoA hydratase 2: 117611985.
3) (3R,6Z,9Z,12Z,15Z,18Z,21Z)-3-Hydroxytetracosahexaenoyl-CoA => (6Z,9Z,12Z,15Z,18Z,21Z)-3-Oxotetracosahexaenoyl-CoA. (3R,6Z,9Z,12Z,15Z,18Z,21Z)-3-Hydroxytetracosahexaenoyl-CoA + NAD+ <=> (6Z,9Z,12Z,15Z,18Z,21Z)-3-Oxotetracosahexaenoyl-CoA + NADH + H+ (R07936, EC 1.1.1.-). Catalysed by (3R)-3-hydroxyacyl-CoA dehydrogenase / 3a,7a,12a-trihydroxy-5b-cholest-24-enoyl-CoA hydratase / enoyl-CoA hydratase 2: 117611985.
4) (6Z,9Z,12Z,15Z,18Z,21Z)-3-Oxotetracosahexaenoyl-CoA => (4Z,7Z,10Z,13Z,16Z,19Z)-Docosahexaenoyl-CoA. (4Z,7Z,10Z,13Z,16Z,19Z)-Docosahexaenoyl-CoA + Acetyl-CoA <=> CoA + (6Z,9Z,12Z,15Z,18Z,21Z)-3-Oxotetracosahexaenoyl-CoA (R07937, EC 2.3.1.176). Catalysed by sterol carrier protein 2: 117606406.
5) New starting compound: (6Z,9Z,12Z,15Z,18Z)-Tetracosapentaenoyl-CoA => (2E,6Z,9Z,12Z,15Z,18Z)-Tetracosahexaenoyl-CoA. (6Z,9Z,12Z,15Z,18Z)-Tetracosapentaenoyl-CoA + Oxygen <=> (2E,6Z,9Z,12Z,15Z,18Z)-Tetracosahexaenoyl-CoA + Hydrogen peroxide (R07950, EC 1.3.3.6). Catalysed by acyl-CoA oxidase: 117604004, 117608269.
6) (2E,6Z,9Z,12Z,15Z,18Z)-Tetracosahexaenoyl-CoA => (3R,6Z,9Z,12Z,15Z,18Z)-3-Hydroxytetracosapentaenoyl-CoA. (3R,6Z,9Z,12Z,15Z,18Z)-3-Hydroxytetracosapentaenoyl-CoA <=> (2E,6Z,9Z,12Z,15Z,18Z)-Tetracosahexaenoyl-CoA + H2O (R07951, EC 4.2.1.119). Catalysed by (3R)-3-hydroxyacyl-CoA dehydrogenase / 3a,7a,12a-trihydroxy-5b-cholest-24-enoyl-CoA hydratase / enoyl-CoA hydratase 2: 117611985.
7) (3R,6Z,9Z,12Z,15Z,18Z)-3-Hydroxytetracosapentaenoyl-CoA => (6Z,9Z,12Z,15Z,18Z)-3-Oxotetracosapentaenoyl-CoA. (3R,6Z,9Z,12Z,15Z,18Z)-3-Hydroxytetracosapentaenoyl-CoA + NAD+ <=> (6Z,9Z,12Z,15Z,18Z)-3-Oxotetracosapentaenoyl-CoA + NADH + H+ (R07952, EC 1.1.1.-). Catalysed by (3R)-3-hydroxyacyl-CoA dehydrogenase / 3a,7a,12a-trihydroxy-5b-cholest-24-enoyl-CoA hydratase / enoyl-CoA hydratase 2: 117611985.
8) (6Z,9Z,12Z,15Z,18Z)-3-Oxotetracosapentaenoyl-CoA => (4Z,7Z,10Z,13Z,16Z)-Docosapentaenoyl-CoA. (4Z,7Z,10Z,13Z,16Z)-Docosapentaenoyl-CoA + Acetyl-CoA <=> CoA + (6Z,9Z,12Z,15Z,18Z)-3-Oxotetracosapentaenoyl-CoA (R07953, EC 2.3.1.176). Catalysed by sterol carrier protein 2: 117606406.

## Fatty acid biosynthesis, initiation (module M00082, complete in this genome)
1) Acetyl-CoA => Malonyl-CoA. ATP + Acetyl-CoA + HCO3- <=> ADP + Orthophosphate + Malonyl-CoA (R00742, EC 6.4.1.2). Catalysed by acetyl-CoA carboxylase / biotin carboxylase 1: 117607174.
2) Malonyl-CoA => Malonyl-[acyl-carrier protein]. Malonyl-CoA + Acyl-carrier protein <=> CoA + Malonyl-[acyl-carrier protein] (R01626, EC 2.3.1.39, 2.3.1.85). Catalysed by [acyl-carrier-protein] S-malonyltransferase: 117604698; fatty acid synthase, animal type: 117603474, 117609880.
3) From the substrate of step 1: Acetyl-CoA => Acetyl-[acyl-carrier protein]. Acetyl-CoA + Acyl-carrier protein <=> CoA + Acetyl-[acyl-carrier protein] (R01624, EC 2.3.1.85). Catalysed by fatty acid synthase, animal type: 117603474, 117609880.
4) Acetyl-[acyl-carrier protein] + Malonyl-[acyl-carrier protein] => Acetoacetyl-[acp]. Reaction R04355 (117603474, 117609880, 117608134), as in step 1 of module M00083.

## Further reactions
  Hexadecanoic acid => Palmitoyl-CoA. ATP + Hexadecanoic acid + CoA <=> AMP + Palmitoyl-CoA + Diphosphate (R01280, EC 6.2.1.3). Catalysed by long-chain-fatty-acid---CoA ligase: 117603384, 117606228; long-chain-fatty-acid---CoA ligase: 117601049.
  Hexadecanoyl-[acp] => Hexadecanoic acid. Hexadecanoyl-[acp] + H2O <=> Acyl-carrier protein + Hexadecanoic acid (R01706, EC 2.3.1.85). Catalysed by fatty acid synthase, animal type: 117603474, 117609880.
  Hexadecanoyl-[acp] => 3-Oxostearoyl-[acp]. Hexadecanoyl-[acp] + Malonyl-[acyl-carrier protein] <=> 3-Oxostearoyl-[acp] + Acyl-carrier protein + CO2 (R07762, EC 2.3.1.179, 2.3.1.199). Catalysed by 3-oxoacyl-[acyl-carrier-protein] synthase II: 117608134; elongation of very long chain fatty acids protein 6: 117606445.
  Palmitoyl-CoA => Hexadecanoic acid. Palmitoyl-CoA + H2O <=> CoA + Hexadecanoic acid (R01274, EC 3.1.2.22). Catalysed by palmitoyl-protein thioesterase: 117603510, 117611978.
  Palmitoyl-CoA => 3-Oxostearoyl-CoA. Malonyl-CoA + Palmitoyl-CoA <=> 3-Oxostearoyl-CoA + CoA + CO2 (R07758, EC 2.3.1.199). Catalysed by elongation of very long chain fatty acids protein 6: 117606445.
  3-Oxostearoyl-CoA => 3-Hydroxyoctadecanoyl-CoA. 3-Oxostearoyl-CoA + NADPH + H+ <=> 3-Hydroxyoctadecanoyl-CoA + NADP+ (R07759, EC 1.1.1.330). Catalysed by 17beta-estradiol 17-dehydrogenase / very-long-chain 3-oxoacyl-CoA reductase: 117600670, 117609732.
  3-Hydroxyoctadecanoyl-CoA => (2E)-Octadecenoyl-CoA. 3-Hydroxyoctadecanoyl-CoA <=> (2E)-Octadecenoyl-CoA + H2O (R07760, EC 4.2.1.134). Catalysed by very-long-chain (3R)-3-hydroxyacyl-CoA dehydratase: 117606932, 117610441.
  (2E)-Octadecenoyl-CoA => Stearoyl-CoA. (2E)-Octadecenoyl-CoA + NADPH + H+ <=> Stearoyl-CoA + NADP+ (R07761, EC 1.3.1.93). Catalysed by very-long-chain enoyl-CoA reductase: 117602774.
  Links Stearoyl-CoA and Oleoyl-CoA. Stearoyl-CoA + 2 Ferrocytochrome b5 + Oxygen + 2 H+ <=> Oleoyl-CoA + 2 Ferricytochrome b5 + 2 H2O (R02222, EC 1.14.19.1). Catalysed by stearoyl-CoA desaturase (Delta-9 desaturase): 117601406, 117601530, 117601646, 117601647, 117607371, 117607729.
  L-Palmitoylcarnitine => Palmitoyl-CoA. Palmitoyl-CoA + L-Carnitine <=> CoA + L-Palmitoylcarnitine (R01923, EC 2.3.1.21). Catalysed by carnitine O-palmitoyltransferase 1, liver isoform: 117607987; carnitine O-palmitoyltransferase 2: 117601038.

## Other genes on the map
  117607244: elongation of very long chain fatty acids protein 1-like [K10247; EC 2.3.1.199]
  117607245: elongation of very long chain fatty acids protein 1-like [K10247; EC 2.3.1.199]
  117607246: elongation of very long chain fatty acids protein 1-like isoform X1 [K10247; EC 2.3.1.199]
  117607940: elongation of very long chain fatty acids protein 1-like [K10247; EC 2.3.1.199]
  117611605: elongation of very long chain fatty acids protein 4-like isoform X1 [K10249; EC 2.3.1.199]
  117609194: elongation of very long chain fatty acids protein AAEL008004-like isoform X1 [K10250; EC 2.3.1.199]
  117609197: elongation of very long chain fatty acids protein AAEL008004-like isoform X1 [K10250; EC 2.3.1.199]
  117610768: estradiol 17-beta-dehydrogenase 8 [K13370; EC 1.1.1.62, 1.1.1.239]

## Modules complete in this genome
  beta-Oxidation, acyl-CoA synthesis (M00086)
  Fatty acid elongation in endoplasmic reticulum (M00415)
  Fatty acid biosynthesis, initiation (M00082)
  Fatty acid biosynthesis, elongation (M00083)
  Fatty acid elongation in mitochondria (M00085)
  beta-Oxidation (M00087)
  beta-Oxidation, peroxisome, VLCFA (M00861)
